Biosynthesis of unsaturated fatty acids in Legionella pneumophila str. Corby
Subsystem of 400673.7 (emmamglass/PATHGENN), a genome-scale metabolic model of Legionella pneumophila str. Corby. It holds 3 reactions and 8 genes.
The model file names no subsystems; reactions are grouped by the subsystem or pathway that their identifiers have in BiGG, VMH, KEGG or MetaCyc, so a group may be only a fragment of its pathway.
Identifiers like mesq:C7H62_0378 are KEGG genes, often of other species, which seem to stand in for this genome's matching genes.

1. rxn07573, EC 1.1.1.-
   3-Oxostearoyl-CoA + NADPH + H+ <=> 3-Hydroxystearoyl-CoA + NADP  (cytosol)
   Genes: mesq:C7H62_0378 or smul:SMUL_3179 or lpc:LPC_1699 or fll:EI427_03530 or lpn:lpg1395 or aalg:AREALGSMS7_02895 or mcw:A8L33_07750

2. rxn07725, EC 4.2.1.-
   (6Z,9Z,12Z,15Z,18Z,21Z)-3-Hydroxytetracosahexa-6,9,12,15,18,21- enoyl-CoA <=> (2E,6Z,9Z,12Z,15Z,18Z,21Z)-Tetracosahepta-2,6,9,12,15,18,21-enoyl- CoA + H2O  (cytosol)
   Genes: lpc:LPC_1023

3. rxn07741, EC 4.2.1.-
   (6Z,9Z,12Z,15Z,18Z)-3-Hydroxytetracosapenta-6,9,12,15,18-enoyl-CoA <=> (2E,6Z,9Z,12Z,15Z,18Z)-Tetracosahexa-2,6,9,12,15,18-enoyl-CoA + H2O  (cytosol)
   Genes: lpc:LPC_1023